C5-Branched dibasic acid metabolism in Streptococcus pneumoniae (strain 70585)
Subsystem of Path2Models BMID000000140892, a genome-scale metabolic model of Streptococcus pneumoniae (strain 70585). It holds 5 reactions and 8 genes.
The model assigns no subsystems; reactions are grouped by the KEGG pathway of their KEGG reaction, so a group may be only a fragment of its pathway. Arrows are two-way because the pipeline did not curate directions.

reaction | equation | compartment | EC | gene rule | PMID
R03898 | H2O + citraconate(2-) ⇌ D-erythro-3-methylmalate(2-) | intracellular | 4.2.1.35 | SP70585_1318 | -
(2R,3S)-3-methylmalate:NAD+ oxidoreductase | NADH(2-) + CO(2) + 2-oxobutanoate ⇌ D-erythro-3-methylmalate(2-) + NAD(+) | intracellular | 1.1.1.85, 1.1.1.n5 | SP70585_1320 | -
(R)-2-Methylmalate hydro-lyase | H2O + citraconate(2-) ⇌ D-citramalate(2-) | intracellular | 4.2.1.35 | SP70585_1318 | -
pyruvate:pyruvate acetaldehydetransferase (decarboxylating) | H(+) + 2 pyruvate ⇌ CO(2) + 2-acetyllactate | intracellular | 2.2.1.6, 4.1.3.18 | SP70585_0514 or SP70585_0515 or MetaCyc_GH4U_504_MONOMER or MetaCyc_GH4U_505_MONOMER | -
2-Acetolactate carboxy-lyase | H(+) + 2-acetyllactate ⇌ CO(2) + (R)-acetoin | intracellular | 4.1.1.5 | SP70585_1431 or MetaCyc_GH4U_1397_MONOMER | -

Genes: SP70585_1318, SP70585_1320, SP70585_0514, SP70585_0515, MetaCyc_GH4U_504_MONOMER, MetaCyc_GH4U_505_MONOMER, SP70585_1431, MetaCyc_GH4U_1397_MONOMER